Pyrimidine metabolism in Acinetobacter baumannii strain 470.1579
Subsystem of iCN718 strain model 470.1579, a genome-scale metabolic model of Acinetobacter baumannii strain 470.1579. It holds 27 reactions and 15 genes.

- ATP C10H12N5O13P3 + DTMP C10H13N2O8P <-> ADP C10H12N5O10P2 + DTDP C10H13N2O11P2 in the cytosol. DTMP kinase (EC 2.7.4.12, 2.7.4.13, 2.7.4.9), encoded by ABAYE0933.
- ATP C10H12N5O13P3 + DTDP C10H13N2O11P2 <-> ADP C10H12N5O10P2 + DTTP C10H13N2O14P3 in the cytosol. Nucleoside-diphosphate kinase (ATP:dTDP) (EC 2.7.4.6), encoded by ABAYE3267.
- ATP C10H12N5O13P3 + CMP C9H12N3O8P <-> ADP C10H12N5O10P2 + CDP C9H12N3O11P2 in the cytosol. Cytidylate kinase (CMP) (EC 2.7.4.14, 2.7.4.25), encoded by ABAYE2062.
- ATP C10H12N5O13P3 + CDP C9H12N3O11P2 <-> ADP C10H12N5O10P2 + CTP C9H12N3O14P3 in the cytosol. Nucleoside-diphosphate kinase (ATP:CDP) (EC 2.7.4.6), encoded by ABAYE3267.
- CTP C9H12N3O14P3 + H2O + H+ -> Ammonium + UTP C9H11N2O15P3 in the cytosol. DCTP deaminase (EC 3.5.4.13), encoded by ABAYE3025.
- ATP C10H12N5O13P3 + L-Glutamine + H2O + UTP C9H11N2O15P3 -> ADP C10H12N5O10P2 + CTP C9H12N3O14P3 + L-Glutamate + 2 H+ + Phosphate in the cytosol. CTP synthase (glutamine) (EC 6.3.4.2), encoded by pyrG [ABAYE1667].
- H2O + UTP C9H11N2O15P3 -> H+ + Diphosphate + UMP C9H11N2O9P in the cytosol. Nucleoside triphosphate pyrophosphorylase (utp) (EC 3.6.1.8, 3.6.1.9), encoded by ABAYE3179.
- 5-Phospho-alpha-D-ribose 1-diphosphate + Uracil <-> Diphosphate + UMP C9H11N2O9P in the cytosol. Uracil phosphoribosyltransferase (EC 2.4.2.9), encoded by ABAYE3047.
- H2O + UMP C9H11N2O9P -> Phosphate + Uridine in the cytosol. 5'-nucleotidase (UMP) (EC 3.1.3.5), encoded by ABAYE1047 or ABAYE1886.
- CDP C9H12N3O11P2 + Reduced thioredoxin -> DCDP C9H12N3O10P2 + H2O + Oxidized thioredoxin in the cytosol. Ribonucleoside-diphosphate reductase (CDP) (EC 1.17.4.1), encoded by ABAYE3065 and ABAYE3067.
- ATP C10H12N5O13P3 + DCDP C9H12N3O10P2 <-> ADP C10H12N5O10P2 + DCTP C9H12N3O13P3 in the cytosol. Nucleoside-diphosphate kinase (ATP:dCDP) (EC 2.7.4.6), encoded by ABAYE3267.
- DCTP C9H12N3O13P3 + H2O + H+ -> DUTP C9H11N2O14P3 + Ammonium in the cytosol. DCTP deaminase (EC 3.5.4.13), encoded by ABAYE3025.
- ATP C10H12N5O13P3 + DUDP C9H11N2O11P2 <-> ADP C10H12N5O10P2 + DUTP C9H11N2O14P3 in the cytosol. Nucleoside-diphosphate kinase (ATP:dUDP) (EC 2.7.4.6), encoded by ABAYE3267.
- DUTP C9H11N2O14P3 + H2O -> DUMP C9H11N2O8P + H+ + Diphosphate in the cytosol. DUTP diphosphatase (EC 3.6.1.-, 3.6.1.23, 3.6.1.9), encoded by ABAYE3179 or ABAYE2929.
- ATP C10H12N5O13P3 + DUMP C9H11N2O8P <-> ADP C10H12N5O10P2 + DUDP C9H11N2O11P2 in the cytosol. Uridylate kinase (dUMP) (EC 2.7.4.13, 2.7.4.4, 2.7.4.9), encoded by ABAYE0933.
- ATP C10H12N5O13P3 + DCMP C9H12N3O7P <-> ADP C10H12N5O10P2 + DCDP C9H12N3O10P2 in the cytosol. Cytidylate kinase (dCMP) (EC 2.7.4.13, 2.7.4.14, 2.7.4.25), encoded by ABAYE2062.
- H+ + Nicotinamide adenine dinucleotide phosphate - reduced + Oxidized thioredoxin -> Nicotinamide adenine dinucleotide phosphate + Reduced thioredoxin in the cytosol. Thioredoxin reductase (NADPH) (EC 1.6.4.5, 1.8.1.9), encoded by ABAYE2940 or ABAYE3661.
- Reduced thioredoxin + UDP C9H11N2O12P2 -> DUDP C9H11N2O11P2 + H2O + Oxidized thioredoxin in the cytosol. Ribonucleoside-diphosphate reductase (UDP) (EC 1.17.4.1), encoded by ABAYE3065 and ABAYE3067.
- Deoxyuridine + Phosphate -> 2-Deoxy-D-ribose 1-phosphate + Uracil in the cytosol. Deoxyuridine phosphorylase (EC 2.4.2.1, 2.4.2.2, 2.4.2.3), no gene assigned.
- 2 H+ + Alpha-D-Ribose 5-phosphate + Uracil <-> H2O + Pseudouridine 5 phosphate C9H11N2O9P in the cytosol. Pseudouridylate synthase, encoded by ABAYE1445.
- Cytosine + H2O + H+ <-> Ammonium + Uracil in the cytosol. Cytosine deaminase (EC 3.5.4.1), no gene assigned.
- CMP C9H12N3O8P + H2O -> Cytidine + Phosphate in the cytosol. 5'-nucleotidase (CMP) (EC 3.1.3.5, 3.1.3.91), encoded by ABAYE1047 or ABAYE1886.
- Cytidine + H2O + H+ -> Ammonium + Uridine in the cytosol. Cytidine deaminase (EC 3.5.4.5), no gene assigned.
- DCMP C9H12N3O7P + H2O -> Deoxycytidine + Phosphate in the cytosol. 5'-nucleotidase (dCMP) (EC 3.1.3.5, 3.1.3.89), encoded by ABAYE1047 or ABAYE1886.
- DTMP C10H13N2O8P + H2O -> Phosphate + Thymidine C10H14N2O5 in the cytosol. 5'-nucleotidase (dTMP) (EC 3.1.3.35, 3.1.3.5, 3.1.3.89), encoded by ABAYE1047 or ABAYE1886.
- Phosphate + Thymidine C10H14N2O5 -> 2-Deoxy-D-ribose 1-phosphate + Thymine C5H6N2O2 in the cytosol. Thymidine phosphorylase (EC 2.4.2.2, 2.4.2.4), no gene assigned.
- 5-Methylcytosine + H2O + H+ -> Ammonium + Thymine C5H6N2O2 in the cytosol. 5-Methylcytosine aminohydrolase (EC 3.5.4.1), no gene assigned.